oleate beta-oxidation in an organism or community that the file does not name
Subsystem of R_intestinalis_L182 (cumbof/muODE), a genome-scale metabolic model of an organism or community that the file does not name. It holds 79 reactions and 4 genes.

1. Succinyl-CoA:acetyl-CoA C-acyltransferase (rxn00598_c0), EC 2.3.1.16, 2.3.1.9
   CoA + 3-Oxoadipyl-CoA → Acetyl-CoA + Succinyl-CoA  (cytosol)
   Genes: LR027880_1_613
   KEGG R00829; MetaNetX MNXR94967

2. Acetyl-CoA:acetyl-CoA C-acetyltransferase (rxn00178_c0), EC 2.3.1.16, 2.3.1.9
   2 Acetyl-CoA ⇌ CoA + Acetoacetyl-CoA  (cytosol)
   Genes: LR027880_1_613
   KEGG R00238; MetaNetX MNXR95194

3. (S)-3-Hydroxybutanoyl-CoA:NAD+ oxidoreductase (rxn01451_c0), EC 1.1.1.35
   NAD + (S)-3-Hydroxybutyryl-CoA ⇌ H+ + NADH + Acetoacetyl-CoA  (cytosol)
   Genes: LR027880_1_614
   KEGG R01975; MetaNetX MNXR100541

4. acetyl-CoA:propanoyl-CoA 2-C-acetyltransferase (rxn00676_c0), EC 2.3.1.16, 2.3.1.9
   Acetyl-CoA + Propionyl-CoA ⇌ CoA + 2-Methylacetoacetyl-CoA  (cytosol)
   Genes: LR027880_1_613
   KEGG R00927; MetaNetX MNXR95195

5. butanoyl-CoA:acetyl-CoA C-butanoyltransferase (rxn00874_c0), EC 2.3.1.16, 2.3.1.9
   Acetyl-CoA + Butyryl-CoA ⇌ CoA + 3-Oxohexanoyl-CoA  (cytosol)
   Genes: LR027880_1_613
   KEGG R01177; MetaNetX MNXR95196

6. (S)-Hydroxyhexanoyl-CoA:NAD+ oxidoreductase (rxn03249_c0), EC 1.1.1.35
   NAD + (S)-Hydroxyhexanoyl-CoA ⇌ H+ + NADH + 3-Oxohexanoyl-CoA  (cytosol)
   Genes: LR027880_1_614
   KEGG R04748; MetaNetX MNXR100543

7. Octanoyl-CoA:acetyl-CoA C-acyltransferase (rxn02680_c0), EC 2.3.1.16, 2.3.1.9
   Acetyl-CoA + Octanoyl-CoA ⇌ CoA + 3-Oxodecanoyl-CoA  (cytosol)
   Genes: LR027880_1_613
   KEGG R03778; MetaNetX MNXR95198

8. (S)-Hydroxydecanoyl-CoA:NAD+ oxidoreductase (rxn03244_c0), EC 1.1.1.35
   NAD + (S)-Hydroxydecanoyl-CoA ⇌ H+ + NADH + 3-Oxodecanoyl-CoA  (cytosol)
   Genes: LR027880_1_614
   KEGG R04743; MetaNetX MNXR100545

9. myristoyl-CoA:acetylCoA C-myristoyltransferase (rxn02804_c0), EC 2.3.1.16, 2.3.1.9
   Acetyl-CoA + Myristoyl-CoA ⇌ CoA + 3-Oxopalmitoyl-CoA  (cytosol)
   Genes: LR027880_1_613
   KEGG R03991; MetaNetX MNXR95203

10. (S)-3-Hydroxyhexadecanoyl-CoA:NAD+ oxidoreductase (rxn03239_c0), EC 1.1.1.35
   NAD + (S)-3-Hydroxyhexadecanoyl-CoA ⇌ H+ + NADH + 3-Oxopalmitoyl-CoA  (cytosol)
   Genes: LR027880_1_614
   KEGG R04737; MetaNetX MNXR100548

11. Decanoyl-CoA:acetyl-CoA C-acyltransferase (rxn03243_c0), EC 2.3.1.16, 2.3.1.9
   Acetyl-CoA + Decanoyl-CoA ⇌ CoA + 3-Oxododecanoyl-CoA  (cytosol)
   Genes: LR027880_1_613
   KEGG R04742; MetaNetX MNXR95200

12. (S)-3-Hydroxydodecanoyl-CoA:NAD+ oxidoreductase (rxn03242_c0), EC 1.1.1.35
   NAD + (S)-3-Hydroxydodecanoyl-CoA ⇌ H+ + NADH + 3-Oxododecanoyl-CoA  (cytosol)
   Genes: LR027880_1_614
   KEGG R04741; MetaNetX MNXR100546

13. Hexanoyl-CoA:acetyl-CoA C-acyltransferase (rxn03248_c0), EC 2.3.1.16, 2.3.1.9
   Acetyl-CoA + Hexanoyl-CoA ⇌ CoA + 3-Oxooctanoyl-CoA  (cytosol)
   Genes: LR027880_1_613
   KEGG R04747; MetaNetX MNXR109092

14. (S)-Hydroxyoctanoyl-CoA:NAD+ oxidoreductase (rxn03246_c0), EC 1.1.1.35
   NAD + (S)-Hydroxyoctanoyl-CoA ⇌ H+ + NADH + 3-Oxooctanoyl-CoA  (cytosol)
   Genes: LR027880_1_614
   KEGG R04745; MetaNetX MNXR100544

15. rxn03796 (rxn03796_c0), EC 2.3.1.16, 2.3.1.9
   CoA + Benzoyl acetyl-CoA ⇌ H+ + Acetyl-CoA + Benzoyl-CoA  (cytosol)
   Genes: LR027880_1_613
   KEGG R05506; MetaNetX MNXR109642

16. Acyl-CoA:acetyl-CoA C-acyltransferase (rxn05831_c0), EC 2.3.1.16, 2.3.1.9
   Acetyl-CoA + Acyl-CoA ⇌ CoA + 3-Oxoacyl-CoA  (cytosol)
   Genes: LR027880_1_613
   KEGG R00391; MetaNetX MNXR100928

17. (3S)-3-Hydroxyacyl-CoA:NAD+ oxidoreductase (rxn06037_c0), EC 1.1.1.35
   NAD + (S)-3-Hydroxyacyl-CoA ⇌ H+ + NADH + 3-Oxoacyl-CoA  (cytosol)
   Genes: LR027880_1_614
   KEGG R01778; MetaNetX MNXR100551

18. Lauroyl-CoA:acetyl-CoA C-acyltransferase (rxn06510_c0), EC 2.3.1.16, 2.3.1.9
   Acetyl-CoA + Lauroyl-CoA ⇌ CoA + 3-Oxotetradecanoyl-CoA  (cytosol)
   Genes: LR027880_1_613
   KEGG R03858; MetaNetX MNXR95201

19. (S)-3-Hydroxytetradecanoyl-CoA:NAD+ oxidoreductase (rxn06777_c0), EC 1.1.1.35
   H+ + NADH + 3-Oxotetradecanoyl-CoA → NAD + (S)-3-Hydroxytetradecanoyl-CoA  (cytosol)
   Genes: LR027880_1_614
   KEGG R04739; MetaNetX MNXR100547

20. (S)-3-Hydroxytetradecanoyl-CoA hydro-lyase (rxn03241_c0), EC 4.2.1.74
   (S)-3-Hydroxytetradecanoyl-CoA ⇌ H2O + (2E)-Tetradecenoyl-CoA  (cytosol)
   Genes: LR027880_1_3159
   KEGG R04740; MetaNetX MNXR97891

21. Tetradecanoyl-CoA:(acceptor) 2,3-oxidoreductase (rxn02803_c0), EC 1.3.8.7
   H+ + FAD + Myristoyl-CoA ⇌ FADH2 + (2E)-Tetradecenoyl-CoA  (cytosol)
   Genes: LR027880_1_615
   KEGG R03990; MetaNetX MNXR95300

22. rxn07681 (rxn07681_c0), EC 2.3.1.16, 2.3.1.9
   Acetyl-CoA + OPC6-CoA ⇌ CoA + 3-Oxo-OPC8-CoA  (cytosol)
   Genes: LR027880_1_613
   KEGG R07891; MetaNetX MNXR111474

23. rxn07680 (rxn07680_c0), EC 1.1.1.35
   NAD + 3-Hydroxy-OPC8-CoA ⇌ H+ + NADH + 3-Oxo-OPC8-CoA  (cytosol)
   Genes: LR027880_1_614
   KEGG R07890; MetaNetX MNXR111473

24. rxn07685 (rxn07685_c0), EC 2.3.1.16, 2.3.1.9
   Acetyl-CoA + OPC4-CoA ⇌ CoA + 3-Oxo-OPC6-CoA  (cytosol)
   Genes: LR027880_1_613
   KEGG R07895; MetaNetX MNXR111478

25. rxn07684 (rxn07684_c0), EC 1.1.1.35
   NAD + 3-Hydroxy-OPC6-CoA ⇌ H+ + NADH + 3-Oxo-OPC6-CoA  (cytosol)
   Genes: LR027880_1_614
   KEGG R07894; MetaNetX MNXR111477

26. rxn07689 (rxn07689_c0), EC 2.3.1.16, 2.3.1.9
   Acetyl-CoA + (+)-7-Isojasmonic acid CoA ⇌ CoA + 3-Oxo-OPC4-CoA  (cytosol)
   Genes: LR027880_1_613
   KEGG R07899; MetaNetX MNXR111482

27. rxn07688 (rxn07688_c0), EC 1.1.1.35
   NAD + 3-Hydroxy-OPC4-CoA ⇌ H+ + NADH + 3-Oxo-OPC4-CoA  (cytosol)
   Genes: LR027880_1_614
   KEGG R07898; MetaNetX MNXR111481

28. rxn07727 (rxn07727_c0), EC 2.3.1.16, 2.3.1.9
   Acetyl-CoA + (4Z,7Z,10Z,13Z,16Z,19Z)-Docosahexaenoyl-CoA ⇌ CoA + (6Z,9Z,12Z,15Z,18Z,21Z)-3-Oxotetracosahexa-6,9,12,15,18,21-enoyl-CoA  (cytosol)
   Genes: LR027880_1_613
   KEGG R07937; MetaNetX MNXR111520

29. rxn07726 (rxn07726_c0), EC 1.1.1.35, 1.1.1.211
   NAD + (6Z,9Z,12Z,15Z,18Z,21Z)-3-Hydroxytetracosahexa-6,9,12,15,18,21- enoyl-CoA ⇌ H+ + NADH + (6Z,9Z,12Z,15Z,18Z,21Z)-3-Oxotetracosahexa-6,9,12,15,18,21-enoyl-CoA  (cytosol)
   Genes: LR027880_1_614
   KEGG R07936; MetaNetX MNXR111519

30. rxn07743 (rxn07743_c0), EC 2.3.1.16, 2.3.1.9
   Acetyl-CoA + (4Z,7Z,10Z,13Z,16Z)-Docosapentaenoyl-CoA ⇌ CoA + (6Z,9Z,12Z,15Z,18Z)-3-Oxotetracosapenta-6,9,12,15,18-enoyl-CoA  (cytosol)
   Genes: LR027880_1_613
   KEGG R07953; MetaNetX MNXR111536

31. rxn07742 (rxn07742_c0), EC 1.1.1.35, 1.1.1.211
   NAD + (6Z,9Z,12Z,15Z,18Z)-3-Hydroxytetracosapenta-6,9,12,15,18-enoyl-CoA ⇌ H+ + NADH + (6Z,9Z,12Z,15Z,18Z)-3-Oxotetracosapenta-6,9,12,15,18-enoyl-CoA  (cytosol)
   Genes: LR027880_1_614
   KEGG R07952; MetaNetX MNXR111535

32. 7-methyl-3-oxo-6-octenoyl-CoA:acetyl-CoA C-acyltransferase (rxn07880_c0), EC 2.3.1.16, 2.3.1.9
   CoA + 7-Methyl-3-oxo-6-octenoyl-CoA ⇌ Acetyl-CoA + 5-Methylhex-4-enoyl-CoA  (cytosol)
   Genes: LR027880_1_613
   KEGG R08091; MetaNetX MNXR111670

33. 3-methylcrotonyl-CoA:acetyl-CoA C-acyltransferase (rxn07884_c0), EC 2.3.1.16, 2.3.1.9
   CoA + 5-Methyl-3-oxo-4-hexenoyl-CoA ⇌ H+ + Acetyl-CoA + Dimethylacryloyl-CoA  (cytosol)
   Genes: LR027880_1_613
   KEGG R08095; MetaNetX MNXR111674

34. 3-Hydroxyisopentyl-CoA hydro-lyase (rxn02888_c0), EC 4.2.1.17
   3-Hydroxyisovaleryl-CoA ⇌ H2O + H+ + Dimethylacryloyl-CoA  (cytosol)
   Genes: LR027880_1_3159
   KEGG R04137; MetaNetX MNXR97882

35. 2-Methylpropanoyl-CoA:oxygen 2,3-oxidoreductase (rxn01923_c0), EC 1.3.8.1
   O2 + 2 Isobutyryl-CoA → 2 H2O + 2 Methacrylyl-CoA  (cytosol)
   Genes: LR027880_1_615

36. (S)-3-Hydroxyisobutyryl-CoA hydro-lyase (rxn02949_c0), EC 4.2.1.150
   H2O + Methacrylyl-CoA ⇌ (S)-3-Hydroxyisobutyryl-CoA  (cytosol)
   Genes: LR027880_1_3159
   MetaNetX MNXR97885

37. Enoyl-CoA hydratase (rxn11152_c0), EC 4.2.1.17
   H2O + H+ + Methacrylyl-CoA ⇌ 3-Hydroxyisobutyryl-CoA  (cytosol)
   Genes: LR027880_1_3159

38. (S)-3-Hydroxybutanoyl-CoA hydro-lyase (rxn02167_c0), EC 4.2.1.55
   (S)-3-Hydroxybutyryl-CoA ⇌ H2O + Crotonyl-CoA  (cytosol)
   Genes: LR027880_1_3159
   KEGG R03026; MetaNetX MNXR97883

39. Butanoyl-CoA:oxygen 2-oxidoreductase (rxn00872_c0), EC 1.3.8.1
   FADH2 + Crotonyl-CoA → H+ + FAD + Butyryl-CoA  (cytosol)
   Genes: LR027880_1_615
   KEGG R01175; MetaNetX MNXR95302

40. (3R)-3-Hydroxybutanoyl-CoA hydro-lyase (rxn02168_c0), EC 4.2.1.55
   (R)-3-Hydroxybutanoyl-CoA ⇌ H2O + Crotonyl-CoA  (cytosol)
   Genes: LR027880_1_3159
   KEGG R03027; MetaNetX MNXR107898

41. rxn03874 (rxn03874_c0), EC 4.2.1.55
   H2O + H+ + Crotonyl-CoA ⇌ 3-Hydroxybutanoyl-CoA  (cytosol)
   Genes: LR027880_1_3159
   KEGG R05595; MetaNetX MNXR109706

42. 3-Hydroxypropionyl-CoA hydro-lyase (rxn02181_c0), EC 4.2.1.116
   3-Hydroxypropanoyl-CoA ⇌ H2O + Acrylyl-CoA  (cytosol)
   Genes: LR027880_1_3159
   KEGG R03045; MetaNetX MNXR100691

43. (S)-2-methylbutanoyl-CoA:oxygen 2,3-oxidoreductase (rxn02268_c0), EC 1.3.8.1
   O2 + 2 2-Methylbutyryl-CoA → 2 H2O + 2 Tiglyl-CoA  (cytosol)
   Genes: LR027880_1_615

44. (2S,3S)-3-Hydroxy-2-methylbutanoyl-CoA hydro-liase (rxn02934_c0), EC 4.2.1.150
   2-methyl-3-hydroxy-butyryl-CoA ⇌ H2O + Tiglyl-CoA  (cytosol)
   Genes: LR027880_1_3159
   KEGG R04204; MetaNetX MNXR97894

45. Enoyl-CoA-hydratase-1 (rxn13450_c0), EC 4.2.1.17
   H2O + H+ + Tiglyl-CoA ⇌ 3-Hydroxy-2-methyl-butyryl-CoA  (cytosol)
   Genes: LR027880_1_3159

46. Octanoyl-CoA:oxygen 2-oxidoreductase (rxn02679_c0), EC 1.3.8.7
   H+ + FAD + Octanoyl-CoA ⇌ FADH2 + (2E)-Octenoyl-CoA  (cytosol)
   Genes: LR027880_1_615
   KEGG R03777; MetaNetX MNXR95304

47. (S)-Hydroxyoctanoyl-CoA hydro-lyase (rxn03247_c0), EC 4.2.1.74
   (S)-Hydroxyoctanoyl-CoA ⇌ H2O + (2E)-Octenoyl-CoA  (cytosol)
   Genes: LR027880_1_3159
   KEGG R04746; MetaNetX MNXR97888

48. Lauroyl-CoA:(acceptor) 2,3-oxidoreductase (rxn02720_c0), EC 1.3.8.7
   H+ + FAD + Lauroyl-CoA ⇌ FADH2 + (2E)-Dodecenoyl-CoA  (cytosol)
   Genes: LR027880_1_615
   KEGG R03857; MetaNetX MNXR95299

49. (S)-3-Hydroxydodecanoyl-CoA hydro-lyase (rxn02911_c0), EC 4.2.1.74
   (S)-3-Hydroxydodecanoyl-CoA ⇌ H2O + (2E)-Dodecenoyl-CoA  (cytosol)
   Genes: LR027880_1_3159
   KEGG R04170; MetaNetX MNXR97890

50. 3-Methylbutanoyl-CoA:(acceptor) 2,3-oxidoreductase (rxn02866_c0), EC 1.3.8.4
   H+ + FAD + Isovaleryl-CoA → FADH2 + Dimethylacryloyl-CoA  (cytosol)
   Genes: LR027880_1_615
   KEGG R04095; MetaNetX MNXR95318

51. (S)-3-Hydroxyhexadecanoyl-CoA hydro-lyase (rxn03240_c0), EC 4.2.1.74
   (S)-3-Hydroxyhexadecanoyl-CoA ⇌ H2O + (2E)-Hexadecenoyl-CoA  (cytosol)
   Genes: LR027880_1_3159
   KEGG R04738; MetaNetX MNXR97892

52. (S)-Hydroxydecanoyl-CoA hydro-lyase (rxn03245_c0), EC 4.2.1.74
   (S)-Hydroxydecanoyl-CoA ⇌ H2O + (2E)-Decenoyl-CoA  (cytosol)
   Genes: LR027880_1_3159
   KEGG R04744; MetaNetX MNXR97889

53. Decanoyl-CoA:(acceptor) 2,3-oxidoreductase (rxn03253_c0), EC 1.3.8.7
   H+ + FAD + Decanoyl-CoA ⇌ FADH2 + (2E)-Decenoyl-CoA  (cytosol)
   Genes: LR027880_1_615
   KEGG R04754; MetaNetX MNXR109095

54. (S)-Hydroxyhexanoyl-CoA hydro-lyase (rxn03250_c0), EC 4.2.1.74
   (S)-Hydroxyhexanoyl-CoA ⇌ H2O + (2E)-Hexenoyl-CoA  (cytosol)
   Genes: LR027880_1_3159
   KEGG R04749; MetaNetX MNXR97886

55. Hexanoyl-CoA:(acceptor) 2,3-oxidoreductase (rxn03251_c0), EC 1.3.8.1
   H+ + FAD + Hexanoyl-CoA ⇌ FADH2 + (2E)-Hexenoyl-CoA  (cytosol)
   Genes: LR027880_1_615
   KEGG R04751; MetaNetX MNXR109093

56. 3alpha,7alpha,24-trihydroxy-5beta-cholestanoyl-CoA:NAD+ oxidoreductase (rxn03287_c0), EC 1.1.1.35
   NAD + 3alpha,7alpha,24-Trihydroxy-5beta-cholestanoyl-CoA ⇌ H+ + NADH + 3alpha,7alpha-Dihydroxy-5beta-24-oxocholestanoyl-CoA  (cytosol)
   Genes: LR027880_1_614
   KEGG R04810; MetaNetX MNXR109134

57. acetyl-CoA C-acyltransferase, putative / 3-ketoacyl-CoA thiolase, putative (rxn03288_c0), EC 2.3.1.16, 2.3.1.9
   CoA + 3alpha,7alpha-Dihydroxy-5beta-24-oxocholestanoyl-CoA → Propionyl-CoA + Chenodeoxyglycocholoyl-CoA  (cytosol)
   Genes: LR027880_1_613

58. Propanoyl-CoA:(acceptor) 2,3-oxidoreductase (rxn00673_c0), EC 1.3.8.1
   2 H+ + FAD + Propionyl-CoA → Acrylyl-CoA + FADH2  (cytosol)
   Genes: LR027880_1_615
   KEGG R00924; MetaNetX MNXR103101

59. Propanoyl-CoA:(acceptor) 2,3-oxidoreductase (rxn06691_c0), EC 1.3.8.7
   2 H+ + Propionyl-CoA + Electron-transferring flavoprotein → Acrylyl-CoA + Reduced electron-transferring flavoprotein  (cytosol)
   Genes: LR027880_1_615
   KEGG R04432; MetaNetX MNXR108886

60. 3alpha,7alpha,12alpha,24-tetrahydroxy-5beta-cholestanoyl-CoA:NAD+ oxidoreductase (rxn03289_c0), EC 1.1.1.35
   NAD + 3alpha,7alpha,12alpha,24-Tetrahydroxy-5beta-cholestanoyl-CoA ⇌ H+ + NADH + 3alpha,7alpha,12alpha-Trihydroxy-5beta-24-oxocholestanoyl-CoA  (cytosol)
   Genes: LR027880_1_614
   KEGG R04812; MetaNetX MNXR109136

61. 3alpha,7alpha,12alpha,24-tetrahydroxy-5beta-cholestanoyl-CoA:NAD+ oxidoreductase (rxn15495_c0), EC 1.1.1.35
   NAD + (24R,25R)-3alpha,7alpha,12alpha,24-Tetrahydroxy-5beta-cholestan-26- oyl-CoA ⇌ H+ + NADH + 3alpha,7alpha,12alpha-Trihydroxy-5beta-24-oxocholestanoyl-CoA  (cytosol)
   Genes: LR027880_1_614

62. (3S)-3-Hydroxyacyl-CoA:NAD+ oxidoreductase (rxn03860_c0), EC 1.1.1.35
   NAD + (Hydroxymethylphenyl)succinyl-CoA ⇌ H+ + NADH + Benzoylsuccinyl-CoA  (cytosol)
   Genes: LR027880_1_614
   KEGG R05575; MetaNetX MNXR109693

63. cis-2-Methyl-5-isopropylhexa-2,5-dienoyl-CoA hydro-lyase (rxn04274_c0), EC 4.2.1.17
   H2O + cis-2-Methyl-5-isopropylhexa-2,5-dienoyl-CoA ⇌ 3-Hydroxy-2,6-dimethyl-5-methylene-heptanoyl-CoA  (cytosol)
   Genes: LR027880_1_3159
   KEGG R06411; MetaNetX MNXR110228

64. trans-2-Methyl-5-isopropylhexa-2,5-dienoyl-CoA hydro-lyase (rxn04275_c0), EC 4.2.1.17
   H2O + trans-2-Methyl-5-isopropylhexa-2,5-dienoyl-CoA ⇌ 3-Hydroxy-2,6-dimethyl-5-methylene-heptanoyl-CoA  (cytosol)
   Genes: LR027880_1_3159
   KEGG R06412; MetaNetX MNXR110229

65. (S)-3-hydroxyacyl-CoA:NAD+ oxidoreductase (rxn04750_c0), EC 1.1.1.35
   H+ + NADH + 3-Oxoadipyl-CoA → NAD + (3S)-3-Hydroxyadipyl-CoA  (cytosol)
   Genes: LR027880_1_614
   KEGG R06941; MetaNetX MNXR100555

66. (3S)-3-hydroxyacyl-CoA hydro-lyase (rxn04751_c0), EC 4.2.1.17
   H2O + 5-Carboxy-2-pentenoyl-CoA ⇌ H+ + (3S)-3-Hydroxyadipyl-CoA  (cytosol)
   Genes: LR027880_1_3159
   MetaNetX MNXR110666

67. (3S)-3-Hydroxyacyl-CoA hydro-lyase (rxn06216_c0), EC 4.2.1.74
   (S)-3-Hydroxyacyl-CoA ⇌ H2O + trans-2-Enoyl-CoA  (cytosol)
   Genes: LR027880_1_3159
   KEGG R02685; MetaNetX MNXR107667

68. (3R)-3-Hydroxyacyl-CoA hydro-lyase (rxn06347_c0), EC 4.2.1.17
   (R)-3-Hydroxyacyl-CoA ⇌ H2O + cis-2,3-Dehydroacyl-CoA  (cytosol)
   Genes: LR027880_1_3159
   KEGG R03224; MetaNetX MNXR108030

69. rxn07679 (rxn07679_c0), EC 4.2.1.74
   3-Hydroxy-OPC8-CoA ⇌ H2O + trans-2-Enoyl-OPC8-CoA  (cytosol)
   Genes: LR027880_1_3159
   KEGG R07889; MetaNetX MNXR111472

70. rxn07683 (rxn07683_c0), EC 4.2.1.74
   3-Hydroxy-OPC6-CoA ⇌ H2O + trans-2-Enoyl-OPC6-CoA  (cytosol)
   Genes: LR027880_1_3159
   KEGG R07893; MetaNetX MNXR111476

71. rxn07687 (rxn07687_c0), EC 4.2.1.74
   3-Hydroxy-OPC4-CoA ⇌ H2O + trans-2-Enoyl-OPC4-CoA  (cytosol)
   Genes: LR027880_1_3159
   KEGG R07897; MetaNetX MNXR111480

72. 3-hydroxy-5-methylhex-4-enoyl-CoA hydro-lyase (rxn07882_c0), EC 4.2.1.17
   H2O + (2E)-5-Methylhexa-2,4-dienoyl-CoA ⇌ 3-Hydroxy-5-methylhex-4-enoyl-CoA  (cytosol)
   Genes: LR027880_1_3159
   KEGG R08093; MetaNetX MNXR111672

73. 3-hydroxy-5-methylhex-4-enoyl-CoA:NAD+ oxidoreductase (rxn07883_c0), EC 1.1.1.35
   NAD + 3-Hydroxy-5-methylhex-4-enoyl-CoA ⇌ H+ + NADH + 5-Methyl-3-oxo-4-hexenoyl-CoA  (cytosol)
   Genes: LR027880_1_614
   KEGG R08094; MetaNetX MNXR111673

74. acyl-CoA dehydrogenase (octadecanoyl-CoA) (rxn08053_c0), EC 1.3.8.7
   2 H+ + FAD + strcoa → FADH2 + (2E)-Octadecenoyl-CoA  (cytosol)
   Genes: LR027880_1_615

75. 3-hydroxyacyl-CoA dehydratase (3-hydroxyoctadecanoyl-CoA) (rxn08413_c0), EC 4.2.1.17
   (S)-3-Hydroxyoctadecanoyl-CoA ⇌ H2O + (2E)-Octadecenoyl-CoA  (cytosol)
   Genes: LR027880_1_3159

76. 3-hydroxyacyl-CoA dehydrogenase (3-oxooctadecanoyl-CoA) (rxn08700_c0), EC 1.1.1.35
   NAD + (S)-3-Hydroxyoctadecanoyl-CoA → H+ + NADH + 3-Oxostearoyl-CoA  (cytosol)
   Genes: LR027880_1_614

77. 3-ketoacyl-CoA thiolase (rxn08767_c0), EC 2.3.1.16, 2.3.1.9
   CoA + 3-Oxostearoyl-CoA → H+ + Acetyl-CoA + Palmitoyl-CoA  (cytosol)
   Genes: LR027880_1_613

78. Palmitoyl-CoA:oxygen 2-oxidoreductase (rxn00946_c0), EC 1.3.8.7
   H+ + FAD + Palmitoyl-CoA → FADH2 + (2E)-Hexadecenoyl-CoA  (cytosol)
   Genes: LR027880_1_615
   KEGG R01279; MetaNetX MNXR95301

79. 3-Hydroxy-2-methylpropanoate:NAD+ oxidoreductase (rxn15510_c0), EC 1.1.1.35
   NAD + (2R)-3-hydroxy-2-methylpropanoate ⇌ H+ + NADH + (2S)-2-methyl-3-oxopropanoate  (cytosol)
   Genes: LR027880_1_614

Genes: LR027880_1_613, LR027880_1_615, LR027880_1_614, LR027880_1_3159